One subsystem of EMBL GEMs Campylobacter hyointestinalis subsp hyointestinalis LMG 9260, a genome-scale metabolic model of Campylobacter hyointestinalis subsp hyointestinalis LMG 9260: 12 reactions and 9 genes.
The model file names no subsystems; reactions are grouped by the subsystem or pathway that their identifiers have in BiGG, VMH, KEGG or MetaCyc, so a group may be only a fragment of its pathway.

reaction | equation | compartment | EC | gene rule | PMID
Histidinol-phosphatase | H2O + L-Histidinol phosphate -> L-Histidinol + Phosphate | cytosol | 3.1.3.15 | WP_064019684.1 | -
Histidinol dehydrogenase | H2O + L-Histidinol + 2 NAD+ -> 3 H+ + L-Histidine + 2 NADH | cytosol | 1.1.1.23 | WP_034960807.1 | -
Histidase r | L-Histidine -> Ammonium + Urocanate | cytosol | 4.3.1.3 | WP_034963164.1 | -
Urocanase | H2O + Urocanate -> 4-Imidazolone-5-propanoate | cytosol | 4.2.1.49 | - | -
Imidazolonepropionase | H2O + 4-Imidazolone-5-propanoate -> H+ + N-Formimidoyl-L-glutamate | cytosol | 3.5.2.7 | - | -
Phosphoribosylpyrophosphate synthetase | ATP + Alpha-D-Ribose 5-phosphate <-> AMP + H+ + 5-Phospho-alpha-D-ribose 1-diphosphate | cytosol | 2.7.6.1 | WP_059426256.1 | -
ATP phosphoribosyltransferase | ATP + 5-Phospho-alpha-D-ribose 1-diphosphate -> Diphosphate + 1-(5-Phosphoribosyl)-ATP | cytosol | 2.4.2.17 | WP_064019689.1 | -
Phosphoribosyl-ATP pyrophosphatase | H2O + 1-(5-Phosphoribosyl)-ATP -> H+ + Diphosphate + 1-(5-Phosphoribosyl)-AMP | cytosol | 3.6.1.31 | WP_034962438.1 | -
Phosphoribosyl-AMP cyclohydrolase | H2O + 1-(5-Phosphoribosyl)-AMP -> 1-(5-Phosphoribosyl)-5-[(5-phosphoribosylamino)methylideneamino]imidazole-4-carboxamide | cytosol | 3.5.4.19 | WP_034962438.1 | -
1-(5-phosphoribosyl)-5-[(5-phosphoribosylamino)methylideneamino)imidazole-4-carboxamide isomerase | 1-(5-Phosphoribosyl)-5-[(5-phosphoribosylamino)methylideneamino]imidazole-4-carboxamide <-> 5-[(5-phospho-1-deoxyribulos-1-ylamino)methylideneamino]-1-(5-phosphoribosyl)imidazole-4-carboxamide | cytosol | 5.3.1.16 | WP_064019827.1 | -
Imidazole-glycerol-3-phosphate synthase | L-Glutamine + 5-[(5-phospho-1-deoxyribulos-1-ylamino)methylideneamino]-1-(5-phosphoribosyl)imidazole-4-carboxamide -> 5-Amino-1-(5-Phospho-D-ribosyl)imidazole-4-carboxamide + D-erythro-1-(Imidazol-4-yl)glycerol 3-phosphate + L-Glutamate + H+ | cytosol | 4.1.3.- | WP_034962908.1 and WP_034963338.1 | -
Imidazoleglycerol-phosphate dehydratase | D-erythro-1-(Imidazol-4-yl)glycerol 3-phosphate -> H2O + 3-(Imidazol-4-yl)-2-oxopropyl phosphate | cytosol | 4.2.1.19 | WP_064019684.1 | -

Genes: WP_064019689.1, WP_034963164.1, WP_034960807.1, WP_064019684.1, WP_034962908.1, WP_034963338.1, WP_034962438.1, WP_064019827.1, WP_059426256.1

Subsystem: Histidine metabolism